GCF_000016525.1-checkpoint (canc1993/cheshire-gapfilling): Sterol Biosynthesis
Organism: an organism or community that the file does not name
6 reactions and 1 gene.
The model file names no subsystems; reactions are grouped by the subsystem or pathway that their identifiers have in BiGG, VMH, KEGG or MetaCyc, so a group may be only a fragment of its pathway.

1. Mevalonate kinase  atp (MEVK1), EC 2.7.1.36
   ATP + R Mevalonate → ADP + H+ + R 5 Phosphomevalonate  (cytosol)
   Genes: WP_004033293.1

2. Phosphomevalonate kinase (PMEVK), EC 2.7.4.2
   ATP + R 5 Phosphomevalonate → ADP + R 5 Diphosphomevalonate  (cytosol)

3. Diphosphomevalonate decarboxylase (DPMVD), EC 4.1.1.33
   ATP + R 5 Diphosphomevalonate → ADP + CO2 + Isopentenyl diphosphate + Phosphate  (cytosol)

4. Mevalonate kinase  ctp (MEVK2), EC 2.7.1.36
   CTP + R Mevalonate → CDP + H+ + R 5 Phosphomevalonate  (cytosol)
   Genes: WP_004033293.1

5. Mevalonate kinase  gtp (MEVK3), EC 2.7.1.36
   GTP + R Mevalonate → GDP + H+ + R 5 Phosphomevalonate  (cytosol)
   Genes: WP_004033293.1

6. Mevalonate kinase  utp (MEVK4), EC 2.7.1.36
   UTP + R Mevalonate → H+ + UDP + R 5 Phosphomevalonate  (cytosol)
   Genes: WP_004033293.1